Path2Models BMID000000142033: Pyrimidine metabolism
Organism: Lactobacillus delbrueckii subsp. bulgaricus (strain ATCC 11842 / DSM 20081)
57 reactions and 48 genes.
The model assigns no subsystems; reactions are grouped by the KEGG pathway of their KEGG reaction, so a group may be only a fragment of its pathway. Arrows are two-way because the pipeline did not curate directions.

1. ATP:UMP phosphotransferase (MNXR56029_i), EC 2.7.4.14, 2.7.4.22, 2.7.4.25, 2.7.4.4
   UDP + ADP ⇌ ATP + UMP(2-)  (intracellular)
   Genes: Ldb1343 or Ldb0850
   KEGG R00158

2. UMP:diphosphate phospho-alpha-D-ribosyltransferase (MNXR56037_i), EC 2.4.2.9
   uracil + 5-phosphoribosyl diphosphate ⇌ diphosphate(3-) + UMP(2-)  (intracellular)
   Genes: Ldb0704 or Ldb1638 or Ldb2113
   KEGG R00966

3. Orotidine-5'-phosphate:diphosphate phospho-alpha-D-ribosyl-transferase (MNXR55810_i), EC 2.4.2.10
   orotate + 5-phosphoribosyl diphosphate ⇌ diphosphate(3-) + orotidine 5'-phosphate(3-)  (intracellular)
   Genes: Ldb1532
   KEGG R01870

4. orotidine-5'-phosphate carboxy-lyase (UMP-forming) (MNXR3967_i), EC 4.1.1.23
   H(+) + orotidine 5'-phosphate(3-) ⇌ CO(2) + UMP(2-)  (intracellular)
   Genes: Ldb1531
   KEGG R00965

5. ATP:uridine 5'-phosphotransferase (MNXR5306_i), EC 2.7.1.48
   H(+) + ADP + UMP(2-) ⇌ uridine + ATP  (intracellular)
   Genes: Ldb0515 or Ldb0516
   KEGG R00964

6. UTP:uridine 5'-phosphotransferase (MNXR59210_i), EC 2.7.1.48
   2 H(+) + UDP + UMP(2-) ⇌ UTP (3-) + uridine  (intracellular)
   Genes: Ldb0515 or Ldb0516
   KEGG R00967

7. GTP:uridine 5'-phosphotransferase (MNXR56043_i), EC 2.7.1.48
   H(+) + uridine + GTP ⇌ H(+) + GDP(2-) + UMP(2-)  (intracellular)
   Genes: Ldb0515 or Ldb0516
   KEGG R00968

8. GTP:cytidine 5'-phosphotransferase (MNXR55181_i), EC 2.7.1.-, 2.7.1.48
   H(+) + cytidine + GTP ⇌ H(+) + GDP(2-) + CMP  (intracellular)
   Genes: Ldb0515 or Ldb0516
   KEGG R00517

9. ITP:uridine 5'-phosphotransferase (MNXR56044_i), EC 2.7.1.48
   2 H(+) + UMP(2-) + IDP ⇌ uridine + ITP(3-)  (intracellular)
   Genes: Ldb0515 or Ldb0516
   KEGG R00970

10. ITP:cytidine 5'-phosphotransferase (MNXR59209_i), EC 2.7.1.48
   2 H(+) + CMP + IDP ⇌ cytidine + ITP(3-)  (intracellular)
   Genes: Ldb0515 or Ldb0516
   KEGG R00962

11. ATP:cytidine 5'-phosphotransferase (MNXR1376_i), EC 2.7.1.-, 2.7.1.48, 2.7.1.76
   H(+) + CMP + ADP ⇌ ATP + cytidine  (intracellular)
   Genes: Ldb0515 or Ldb0516
   KEGG R00513

12. UTP:cytidine 5'-phosphotransferase (MNXR59163_i), EC 2.7.1.48
   2 H(+) + UDP + CMP ⇌ UTP (3-) + cytidine  (intracellular)
   Genes: Ldb0515 or Ldb0516
   KEGG R00516

13. dATP:cytidine 5'-phosphotransferase (MNXR59265_i), EC 2.7.1.48
   H(+) + CMP + dADP ⇌ dATP + cytidine  (intracellular)
   Genes: Ldb0515 or Ldb0516
   KEGG R01548

14. dGTP:cytidine 5'-phosphotransferase (MNXR59318_i), EC 2.7.1.48
   2 H(+) + CMP + dGDP ⇌ cytidine + dGTP(3-)  (intracellular)
   Genes: Ldb0515 or Ldb0516
   KEGG R02091

15. dTTP:cytidine 5'-phosphotransferase (MNXR59319_i), EC 2.7.1.48
   2 H(+) + dTDP + CMP ⇌ cytidine + dTTP(3-)  (intracellular)
   Genes: Ldb0515 or Ldb0516
   KEGG R02096

16. dCTP:cytidine 5'-phosphotransferase (MNXR59359_i), EC 2.7.1.48
   2 H(+) + CMP + dCDP ⇌ cytidine + dCTP(3-)  (intracellular)
   Genes: Ldb0515 or Ldb0516
   KEGG R02371

17. dUTP:cytidine 5'-phosphotransferase (MNXR59360_i), EC 2.7.1.48
   2 H(+) + CMP + dUDP ⇌ cytidine + dUTP(3-)  (intracellular)
   Genes: Ldb0515 or Ldb0516
   KEGG R02372

18. Cytidine-5'-monophosphate phosphohydrolase (MNXR3877_i), EC 3.1.3.1, 3.1.3.2, 3.1.3.5
   H2O + CMP ⇌ cytidine + phosphate  (intracellular)
   Genes: Ldb1363 or Ldb1591
   KEGG R00511

19. Cytidine aminohydrolase (MNXR1374_i), EC 3.5.4.5
   H(+) + H2O + cytidine ⇌ NH4(+) + uridine  (intracellular)
   Genes: Ldb1252
   KEGG R01878

20. UTP:ammonia ligase (ADP-forming) (MNXR1317_i), EC 6.3.4.2
   2 H(+) + CTP(3-) + ADP + phosphate ⇌ UTP (3-) + NH4(+) + ATP  (intracellular)
   Genes: Ldb0354
   KEGG R00571

21. Cytosine aminohydrolase (MNXR1306_i), EC 3.5.4.1
   H(+) + H2O + cytosine ⇌ NH4(+) + uracil  (intracellular)
   Genes: Ldb1636
   KEGG R00974

22. dCMP aminohydrolase (MNXR1461_i), EC 3.5.4.12, 3.5.4.14
   H(+) + H2O + dCMP(2-) ⇌ NH4(+) + dUMP  (intracellular)
   Genes: Ldb0339
   KEGG R01663

23. dUTP nucleotidohydrolase (MNXR1816_i), EC 3.6.1.19, 3.6.1.23
   H2O + dUTP(3-) ⇌ H(+) + diphosphate(3-) + dUMP  (intracellular)
   Genes: Ldb1728 or Ldb1600
   KEGG R02100

24. ATP:dUMP phosphotransferase (MNXR56041_i), EC 2.7.4.14, 2.7.4.22, 2.7.4.25, 2.7.4.4, 2.7.4.9, 2.7.4.-
   dUDP + ADP ⇌ dUMP + ATP  (intracellular)
   Genes: Ldb1631
   KEGG R02098

25. ATP:deoxyuridine 5'-phosphotransferase (MNXR1812_i), EC 2.7.1.21, 2.7.1.76
   H(+) + dUMP + ADP ⇌ ATP + 2'-deoxyuridine  (intracellular)
   Genes: Ldb0700
   KEGG R02099

26. Deoxycytidine aminohydrolase (MNXR1478_i), EC 3.5.4.14, 3.5.4.5
   H(+) + H2O + 2'-deoxycytidine ⇌ NH4(+) + 2'-deoxyuridine  (intracellular)
   Genes: Ldb1252
   KEGG R02485

27. 5-Methylcytosine aminohydrolase (MNXR9867_i), EC 3.5.4.1
   H(+) + H2O + 5-methylcytosine ⇌ NH4(+) + thymine  (intracellular)
   Genes: Ldb1636
   KEGG R01411

28. Nucleoside:purine(pyrimidine) deoxy-D-ribosyltransferase (MNXR59405_i), EC 2.4.2.6
   thymidine + nucleobase ⇌ 2'-deoxynucleoside + thymine  (intracellular)
   Genes: Ldb0198 or Ldb1887
   KEGG R02806

29. 5,10-Methylenetetrahydrofolate:dUMP C-methyltransferase (MNXR5095_i), EC 2.1.1.45
   (6R)-5,10-methylenetetrahydrofolate + dUMP ⇌ dTMP + dihydrofolate(2-)  (intracellular)
   Genes: Ldb0787
   KEGG R02101

30. ATP:dTMP phosphotransferase (MNXR55303_i), EC 2.7.4.12, 2.7.4.9
   dTDP + ADP ⇌ dTMP + ATP  (intracellular)
   Genes: Ldb1631
   KEGG R02094

31. Thymidylate 5'-phosphohydrolase (MNXR3878_i), EC 3.1.3.35, 3.1.3.5
   H2O + dTMP ⇌ thymidine + phosphate  (intracellular)
   Genes: Ldb1363 or Ldb1591
   KEGG R01569

32. ATP:thymidine 5'-phosphotransferase (MNXR5091_i), EC 2.7.1.21
   H(+) + dTMP + ADP ⇌ ATP + thymidine  (intracellular)
   Genes: Ldb0700
   KEGG R01567

33. UTP:RNA uridylyltransferase (MNXR59158_i), EC 2.7.7.48, 2.7.7.52, 2.7.7.6
   diphosphate(3-) + A 3'-phosphopolynucleotide ⇌ UTP (3-) + A 3'-phosphopolynucleotide  (intracellular)
   Genes: Ldb0353 or Ldb0386 or Ldb0387 or Ldb0422 or Ldb1414
   KEGG R00443

34. CTP:RNA cytidylyltransferase (DNA-directed) (MNXR59157_i), EC 2.7.7.48, 2.7.7.6
   A 3'-phosphopolynucleotide + CTP(3-) ⇌ diphosphate(3-) + A 3'-phosphopolynucleotide  (intracellular)
   Genes: Ldb0353 or Ldb0386 or Ldb0387 or Ldb0422 or Ldb1414
   KEGG R00442

35. Deoxycytidine triphosphate:DNA deoxynucleotidyltransferase (DNA-directed) (MNXR14584_i), EC 2.7.7.7
   diphosphate(3-) + DNA ⇌ dCTP(3-) + DNA  (intracellular)
   Genes: Ldb0002 or Ldb0645 or Ldb0771 or Ldb0837 or Ldb1337 or Ldb1512 or Ldb1629 or Ldb1635
   KEGG R00377

36. dCTP:uridine 5'-phosphotransferase (MNXR59354_i), EC 2.7.1.48
   2 H(+) + dCDP + UMP(2-) ⇌ uridine + dCTP(3-)  (intracellular)
   Genes: Ldb0515 or Ldb0516
   KEGG R02327

37. 2'-Deoxyuridine 5'-triphosphate:oxydized-thioredoxin 2'-oxidoreductase (MNXR4649_i), EC 1.17.4.2
   thioredoxin + CTP(3-) ⇌ thioredoxin disulfide + H2O + dCTP(3-)  (intracellular)
   Genes: Ldb0096 or Ldb0211
   KEGG R02022

38. NADPH:oxidized-thioredoxin oxidoreductase (MNXR5117_i), EC 1.6.4.5, 1.8.1.9
   H(+) + thioredoxin disulfide + NADPH ⇌ thioredoxin + NADP(+)  (intracellular)
   Genes: Ldb0613 or Ldb1586
   KEGG R02016

39. 2'-Deoxyuridine 5'-triphosphate:oxydized-thioredoxin 2'-oxidoreductase (MNXR4651_i), EC 1.17.4.2
   thioredoxin disulfide + H2O + dUTP(3-) ⇌ UTP (3-) + thioredoxin  (intracellular)
   Genes: Ldb0096 or Ldb0211
   KEGG R02023

40. UTP:L-glutamine amido-ligase (ADP-forming) (MNXR32700_i), EC 6.3.4.2
   2 H(+) + CTP(3-) + ADP + L-glutamate + phosphate ⇌ UTP (3-) + H2O + ATP + L-glutamine zwitterion  (intracellular)
   Genes: Ldb0354
   KEGG R00573

41. hydrogen-carbonate:L-glutamine amido-ligase (ADP-forming, carbamate-phosphorylating) (MNXR33037_i), EC 6.3.5.5
   H2O + 2 ATP + L-glutamine zwitterion + bicarbonate ⇌ 2 H(+) + carbamoyl phosphate(2-) + 2 ADP + L-glutamate + phosphate  (intracellular)
   Genes: Ldb1023 or Ldb1024 or Ldb1070 or Ldb1137 or Ldb2110
   KEGG R00575

42. carbamoyl-phosphate:L-aspartate carbamoyltransferase (MNXR856_i), EC 2.1.3.2
   H(+) + N-carbamoyl-L-aspartate(2-) + phosphate ⇌ carbamoyl phosphate(2-) + L-aspartate(1-)  (intracellular)
   Genes: Ldb2112
   KEGG R01397

43. Uridine triphosphate pyrophosphohydrolase (MNXR3903_i), EC 3.1.3.31, 3.1.4.1, 3.6.1.19, 3.6.1.23, 3.6.1.8, 3.6.1.9
   H(+) + diphosphate(3-) + UMP(2-) ⇌ UTP (3-) + H2O  (intracellular)
   Genes: Ldb1600
   KEGG R00662

44. dATP:uridine 5'-phosphotransferase (MNXR59266_i), EC 2.7.1.48
   H(+) + dADP + UMP(2-) ⇌ dATP + uridine  (intracellular)
   Genes: Ldb0515 or Ldb0516
   KEGG R01549

45. dGTP:uridine 5'-phosphotransferase (MNXR59295_i), EC 2.7.1.48
   2 H(+) + dGDP + UMP(2-) ⇌ uridine + dGTP(3-)  (intracellular)
   Genes: Ldb0515 or Ldb0516
   KEGG R01880

46. dTTP:uridine 5'-phosphotransferase (MNXR59320_i), EC 2.7.1.48
   2 H(+) + dTDP + UMP(2-) ⇌ uridine + dTTP(3-)  (intracellular)
   Genes: Ldb0515 or Ldb0516
   KEGG R02097

47. deoxythymidine triphosphate:DNA deoxynucleotidyltransferase (DNA-directed) (MNXR14585_i), EC 2.7.7.7
   diphosphate(3-) + DNA ⇌ dTTP(3-) + DNA  (intracellular)
   Genes: Ldb0002 or Ldb0645 or Ldb0771 or Ldb0837 or Ldb1337 or Ldb1512 or Ldb1629 or Ldb1635
   KEGG R00378

48. dUTP:uridine 5'-phosphotransferase (MNXR59355_i), EC 2.7.1.48
   2 H(+) + dUDP + UMP(2-) ⇌ uridine + dUTP(3-)  (intracellular)
   Genes: Ldb0515 or Ldb0516
   KEGG R02332

49. Uridine 5'-monophosphate phosphohydrolase (MNXR3875_i), EC 3.1.3.1, 3.1.3.2, 3.1.3.25, 3.1.3.31, 3.1.3.5, 3.1.4.16
   H2O + UMP(2-) ⇌ uridine + phosphate  (intracellular)
   Genes: Ldb1363 or Ldb1591
   KEGG R00963

50. (S)-dihydroorotate:fumarate oxidoreductase (MNXR9364_i), EC 1.3.98.1
   orotate + succinate(2-) ⇌ (S)-dihydroorotate + fumarate(2-)  (intracellular)
   Genes: Ldb1530 or Ldb2114
   KEGG R01867

51. (S)-dihydroorotate amidohydrolase (MNXR1576_i), EC 3.5.2.3
   H2O + (S)-dihydroorotate ⇌ H(+) + N-carbamoyl-L-aspartate(2-)  (intracellular)
   Genes: Ldb2111
   KEGG R01993

52. (S)-dihydroorotate:quinone oxidoreductase (MNXR59294_i), EC 1.3.5.2
   orotate + a quinol ⇌ a quinone + (S)-dihydroorotate  (intracellular)
   Genes: Ldb1530 or Ldb2114
   KEGG R01868

53. (S)-dihydroorotate:NAD+ oxidoreductase (MNXR5700_i), EC 1.3.1.14, 1.3.3.2, 1.3.99.11
   H(+) + NADH(2-) + orotate ⇌ (S)-dihydroorotate + NAD(+)  (intracellular)
   Genes: Ldb1530 or Ldb2114
   KEGG R01869

54. ATP:CMP phosphotransferase (MNXR55182_i), EC 2.7.4.14, 2.7.4.25, 2.7.4.3
   CDP + ADP ⇌ ATP + CMP  (intracellular)
   Genes: Ldb0850
   KEGG R00512

55. ATP:dCMP phosphotransferase (MNXR55188_i), EC 2.7.4.14, 2.7.4.25, 2.7.4.-
   dCDP + ADP ⇌ dCMP(2-) + ATP  (intracellular)
   Genes: Ldb0850
   KEGG R01665

56. 2'-Deoxycytidine 5'-monophosphate phosphohydrolase (MNXR3876_i), EC 3.1.3.-, 3.1.3.5
   H2O + dCMP(2-) ⇌ 2'-deoxycytidine + phosphate  (intracellular)
   Genes: Ldb1363 or Ldb1591
   KEGG R01664

57. dCDP nucleotidohydrolase (MNXR55753_i), EC 3.6.1.12, 3.6.1.15, 3.6.1.19, 3.6.1.6, 3.6.1.9
   H2O + dCDP ⇌ H(+) + dCMP(2-) + phosphate  (intracellular)
   Genes: Ldb0850
   KEGG R01667

Genes: Ldb1343, Ldb0850, Ldb1023, Ldb1024, Ldb1070, Ldb1137, Ldb2110, Ldb2112, Ldb2111, Ldb1530, Ldb2114, Ldb1532, Ldb0353, Ldb0386, Ldb0387, Ldb0422, Ldb1414, Ldb0354, Ldb0704, Ldb1638, Ldb2113, Ldb0515, Ldb0516, Ldb1363, Ldb1591, Ldb1252, Ldb1636, Ldb0613, Ldb1586, Ldb0096, Ldb0211, Ldb0002, Ldb0645, Ldb0771, Ldb0837, Ldb1337, Ldb1512, Ldb1629, Ldb1635, Ldb0339, Ldb1728, Ldb1600, Ldb1631, Ldb0700, Ldb0787, Ldb0198, Ldb1887, Ldb1531